AGORA2 Helicobacter pylori UM034: Vitamin B2 metabolism
Organism: Helicobacter pylori UM034
11 reactions and 10 genes.
Reactions are grouped by the subsystem they have in other AGORA2 strains.

1. 3,4-Dihydroxy-2-butanone-4-phosphate synthase (DB4PS), EC 4.1.99.12
   D-ribulose 5-phosphate(2-) => 3,4-dihydroxy-2-butanone 4-phosphate + Formate + H+  (cytoplasm)
   Genes: 1287064.3.114_6.peg

2. riboflavin synthase (RBFSa), EC 2.5.1.9
   4-(1-D-Ribitylamino)-5-aminouracil + 3,4-dihydroxy-2-butanone 4-phosphate => 6,7-Dimethyl-8-(1-D-ribityl)lumazine + 2 H2O + phosphate  (cytoplasm)
   Genes: 1287064.3.641_8.peg

3. riboflavin synthase (RBFSb), EC 2.5.1.9
   2 6,7-Dimethyl-8-(1-D-ribityl)lumazine => 4-(1-D-Ribitylamino)-5-aminouracil + Riboflavin  (cytoplasm)
   Genes: 1287064.3.657_10.peg

4. Riboflavin Kinase (RBFK), EC 2.7.1.26
   ATP + Riboflavin => ADP + FMN + H+  (cytoplasm)
   Genes: 1287064.3.401_17_19.peg

5. FMN Adenylyltransferase (FMNAT), EC 2.7.7.2
   ATP + FMN + H+ => FAD + Diphosphate  (cytoplasm)
   Genes: 1287064.3.401_17_19.peg

6. diaminohydroxyphosphoribosylaminopryrimidine deaminase (25drapp) (DHPPDA2), EC 3.5.4.26
   2,5-Diamino-6-(ribosylamino)-4-(3H)-pyrimidinone 5-phosphate + H2O + H+ => 5-Amino-6-(5-phosphoribosylamino)uracil + Ammonium  (cytoplasm)
   Genes: 1287064.3.794_2_5.peg

7. 5-amino-6-(5-phosphoribosylamino)uracil reductase (APRAUR), EC 1.1.1.193
   5-Amino-6-(5-phosphoribosylamino)uracil + H+ + NADPH => 5-Amino-6-(5-phosphoribitylamino)uracil + NADP+  (cytoplasm)
   Genes: 1287064.3.794_2_5.peg

8. Ferroxidase (FERO), EC 1.16.3.1
   4 Fe2+ + 4 H+ + O2 => 4 Fe3+ + 2 H2O  (cytoplasm)
   Genes: H267_RS0102775

9. GTP cyclohydrolase II (GTPCII), EC 3.5.4.25
   GTP + 3 H2O => 2,5-Diamino-6-hydroxy-4-(5-phosphoribosylamino)-pyrimidine + Formate + 2 H+ + Diphosphate  (cytoplasm)
   Genes: 1287064.3."111.peg or 1287064.3.114_6".peg

10. diaminohydroxyphosphoribosylaminopyrimidine deaminase (DHPPDA), EC 3.5.4.26
   2,5-Diamino-6-hydroxy-4-(5-phosphoribosylamino)-pyrimidine + H2O + H+ => 5-Amino-6-(5-phosphoribosylamino)uracil + Ammonium  (cytoplasm)
   Genes: H267_RS0104060 and H267_RS0104060

11. GTP diphosphokinase (GTPDPK), EC 2.7.6.5
   ATP + GTP => AMP + Guanosine 3-diphosphate 5-triphosphate + H+  (cytoplasm)
   Genes: H267_RS0100410